glutaryl-CoA degradation in an organism or community that the file does not name
Subsystem of Fischerella-sp-NIES-3754 (paromita98/RECONSTRUCTION-OF-GENOME-SCALE-METABOLIC-MODEL), a genome-scale metabolic model of an organism or community that the file does not name. It holds 22 reactions and 1 gene.

1. Acetyl-CoA:acetyl-CoA C-acetyltransferase, EC 2.3.1.16, 2.3.1.9
   2 Acetyl-CoA <=> CoA + Acetoacetyl-CoA  (cytosol)
   Genes: NZ_AP017305_1_1967934_1966762

2. (S)-3-Hydroxybutanoyl-CoA:NAD+ oxidoreductase, EC 1.1.1.35
   NAD + (S)-3-Hydroxybutyryl-CoA <=> H+ + NADH + Acetoacetyl-CoA  (cytosol)

3. butanoyl-CoA:acetyl-CoA C-butanoyltransferase, EC 2.3.1.9, 2.3.1.16
   Acetyl-CoA + Butyryl-CoA <=> CoA + 3-Oxohexanoyl-CoA  (cytosol)

4. (S)-Hydroxyhexanoyl-CoA:NAD+ oxidoreductase, EC 1.1.1.35
   NAD + (S)-Hydroxyhexanoyl-CoA <=> H+ + NADH + 3-Oxohexanoyl-CoA  (cytosol)

5. Glutaryl-CoA:(acceptor) 2,3-oxidoreductase (decarboxylating), EC 1.3.8.6
   H+ + FAD + Glutaryl-CoA => CO2 + Crotonyl-CoA + FADH2  (cytosol)

6. (S)-3-Hydroxyhexadecanoyl-CoA:NAD+ oxidoreductase, EC 1.1.1.35
   NAD + (S)-3-Hydroxyhexadecanoyl-CoA <=> H+ + NADH + 3-Oxopalmitoyl-CoA  (cytosol)

7. (S)-3-Hydroxydodecanoyl-CoA:NAD+ oxidoreductase, EC 1.1.1.35
   NAD + (S)-3-Hydroxydodecanoyl-CoA <=> H+ + NADH + 3-Oxododecanoyl-CoA  (cytosol)

8. (S)-Hydroxydecanoyl-CoA:NAD+ oxidoreductase, EC 1.1.1.35
   NAD + (S)-Hydroxydecanoyl-CoA <=> H+ + NADH + 3-Oxodecanoyl-CoA  (cytosol)

9. (S)-Hydroxyoctanoyl-CoA:NAD+ oxidoreductase, EC 1.1.1.35
   NAD + (S)-Hydroxyoctanoyl-CoA <=> H+ + NADH + 3-Oxooctanoyl-CoA  (cytosol)

10. 3alpha,7alpha,24-trihydroxy-5beta-cholestanoyl-CoA:NAD+ oxidoreductase, EC 1.1.1.35
   NAD + 3alpha,7alpha,24-Trihydroxy-5beta-cholestanoyl-CoA <=> H+ + NADH + 3alpha,7alpha-Dihydroxy-5beta-24-oxocholestanoyl-CoA  (cytosol)

11. 3alpha,7alpha,12alpha,24-tetrahydroxy-5beta-cholestanoyl-CoA:NAD+ oxidoreductase, EC 1.1.1.35
   NAD + 3alpha,7alpha,12alpha,24-Tetrahydroxy-5beta-cholestanoyl-CoA <=> H+ + NADH + 3alpha,7alpha,12alpha-Trihydroxy-5beta-24-oxocholestanoyl-CoA  (cytosol)

12. 3alpha,7alpha,12alpha,24-tetrahydroxy-5beta-cholestanoyl-CoA:NAD+ oxidoreductase, EC 1.1.1.35
   NAD + (24R,25R)-3alpha,7alpha,12alpha,24-Tetrahydroxy-5beta-cholestan-26- oyl-CoA <=> H+ + NADH + 3alpha,7alpha,12alpha-Trihydroxy-5beta-24-oxocholestanoyl-CoA  (cytosol)

13. (3S)-3-Hydroxyacyl-CoA:NAD+ oxidoreductase, EC 1.1.1.35
   NAD + (Hydroxymethylphenyl)succinyl-CoA <=> H+ + NADH + Benzoylsuccinyl-CoA  (cytosol)

14. (S)-3-hydroxyacyl-CoA:NAD+ oxidoreductase, EC 1.1.1.35
   H+ + NADH + 3-Oxoadipyl-CoA => NAD + (3S)-3-Hydroxyadipyl-CoA  (cytosol)

15. (3S)-3-Hydroxyacyl-CoA:NAD+ oxidoreductase, EC 1.1.1.35
   NAD + (S)-3-Hydroxyacyl-CoA <=> H+ + NADH + 3-Oxoacyl-CoA  (cytosol)

16. (S)-3-Hydroxytetradecanoyl-CoA:NAD+ oxidoreductase, EC 1.1.1.35
   H+ + NADH + 3-Oxotetradecanoyl-CoA => NAD + (S)-3-Hydroxytetradecanoyl-CoA  (cytosol)

17. rxn07680, EC 1.1.1.35
   NAD + 3-Hydroxy-OPC8-CoA <=> H+ + NADH + 3-Oxo-OPC8-CoA  (cytosol)

18. rxn07684, EC 1.1.1.35
   NAD + 3-Hydroxy-OPC6-CoA <=> H+ + NADH + 3-Oxo-OPC6-CoA  (cytosol)

19. rxn07688, EC 1.1.1.35
   NAD + 3-Hydroxy-OPC4-CoA <=> H+ + NADH + 3-Oxo-OPC4-CoA  (cytosol)

20. 3-hydroxy-5-methylhex-4-enoyl-CoA:NAD+ oxidoreductase, EC 1.1.1.35
   NAD + 3-Hydroxy-5-methylhex-4-enoyl-CoA <=> H+ + NADH + 5-Methyl-3-oxo-4-hexenoyl-CoA  (cytosol)

21. 3-hydroxyacyl-CoA dehydrogenase (3-oxooctadecanoyl-CoA), EC 1.1.1.35
   NAD + (S)-3-Hydroxyoctadecanoyl-CoA => H+ + NADH + 3-Oxostearoyl-CoA  (cytosol)

22. 3-Hydroxy-2-methylpropanoate:NAD+ oxidoreductase, EC 1.1.1.35
   NAD + (2R)-3-hydroxy-2-methylpropanoate <=> H+ + NADH + (2S)-2-methyl-3-oxopropanoate  (cytosol)